Lactobacillus saerimneri DSM 16049 (Tjmoutinho/Lactobacillus): genome-scale metabolic model of Ligilactobacillus saerimneri DSM 16049
File 1122153.5.xml in the GitHub repository Tjmoutinho/Lactobacillus.

The model has 854 reactions, 943 metabolites and 366 genes. Metabolites by compartment: cytosol 858, extracellular 85.
The model file names no subsystems; reactions are grouped by the subsystem or pathway that their identifiers have in BiGG, VMH, KEGG or MetaCyc, so a group may be only a fragment of its pathway.

Subsystems (reactions, genes):
- Reactions with no subsystem: 252, 174
- Transport: 86, 41
- Exchange and demand reactions: 86, 0
- Purine metabolism: 39, 28
- Pyrimidine metabolism: 35, 30
- Porphyrin and chlorophyll metabolism: 25, 2
- Fatty acid biosynthesis: 18, 5
- Glycolysis / Gluconeogenesis: 16, 18
- Glycine, serine and threonine metabolism: 14, 15
- Pentose phosphate pathway: 11, 13
- Pantothenate and CoA biosynthesis: 9, 4
- Alanine, aspartate and glutamate metabolism: 9, 9
- Arginine and proline metabolism: 9, 11
- Amino sugar and nucleotide sugar metabolism: 9, 9
- Terpenoid backbone biosynthesis: 9, 8
- Glycerophospholipid metabolism: 8, 5
- Folate biosynthesis: 8, 3
- One carbon pool by folate: 8, 5
- Pyruvate metabolism: 8, 7
- Peptidoglycan biosynthesis: 7, 4
- Lysine biosynthesis: 7, 4
- Naphthalene degradation: 7, 3
- Ubiquinone and other terpenoid-quinone biosynthesis: 7, 3
- Nicotinate and nicotinamide metabolism: 7, 6
- Propanoate metabolism: 6, 6
- Pentose and glucuronate interconversions: 6, 8
- Primary bile acid biosynthesis: 6, 3
- Vitamin B6 metabolism: 6, 4
- Anthocyanin biosynthesis: 6, 1
- Galactose metabolism: 5, 6
- Fructose and mannose metabolism: 5, 4
- Cysteine and methionine metabolism: 4, 4
- Atrazine degradation: 4, 3
- Steroid biosynthesis: 4, 1
- Retinol metabolism: 4, 3
- Glyoxylate and dicarboxylate metabolism: 4, 3
- Thiamine metabolism: 4, 3
- Starch and sucrose metabolism: 3, 4
- Methane metabolism: 3, 5
- Taurine and hypotaurine metabolism: 3, 5
- Geraniol degradation: 3, 1
- Valine, leucine and isoleucine degradation: 3, 1
- Streptomycin biosynthesis: 3, 4
- Drug metabolism - cytochrome P450: 3, 2
- Glutathione metabolism: 3, 3
- D-Glutamine and D-glutamate metabolism: 3, 3
- Limonene and pinene degradation: 2, 1
- Inositol phosphate metabolism: 2, 1
- Phenylalanine metabolism: 2, 2
- Riboflavin metabolism: 2, 1
- Carbon fixation in photosynthetic organisms: 2, 3
- Ether lipid metabolism: 2, 1
- superpathway of chorismate metabolism: 2, 1
- Polycyclic aromatic hydrocarbon degradation: 2, 1
- Lysine degradation: 2, 1
- Chloroalkane and chloroalkene degradation: 2, 2
- Fatty Acid Degradation: 2, 2
- Tryptophan metabolism: 2, 1
- D-Alanine metabolism: 2, 1
- Carotenoid biosynthesis: 2, 3
- Glycerolipid metabolism: 2, 3
- (aminomethyl)phosphonate degradation: 1, 1
- beta-Alanine metabolism: 1, 1
- Phosphonate and phosphinate metabolism: 1, 1
- pyruvate fermentation to opines: 1, 1
- L-proline biosynthesis II (from arginine): 1, 1
- Sphingolipid metabolism: 1, 1
- fructan biosynthesis: 1, 1
- glycerol degradation I: 1, 1
- citrate lyase activation: 1, 1
- Clavulanic acid biosynthesis: 1, 2
- Synthesis and degradation of ketone bodies: 1, 1
- succinoglycan biosynthesis: 1, 1
- Flavone and flavonol biosynthesis: 1, 1
- Butanoate metabolism: 1, 1
- rubber biosynthesis: 1, 1
- Phenylalanine, tyrosine and tryptophan biosynthesis: 1, 1
- sophoraflavanone G biosynthesis: 1, 1
- heterolactic fermentation: 1, 1
- ATP biosynthesis: 1, 5
- Citrate cycle (TCA cycle): 1, 1
- Lipopolysaccharide biosynthesis: 1, 1
- superpathway of methylglyoxal degradation: 1, 1
- Cyanoamino acid metabolism: 1, 1
- Metabolism of xenobiotics by cytochrome P450: 1, 2
- Ascorbate and aldarate metabolism: 1, 1
- Glycosphingolipid biosynthesis - ganglio series: 1, 1
- Benzoate degradation: 1, 1
- L-lysine biosynthesis V: 1, 1
- Drug metabolism - other enzymes: 1, 1
- C5-Branched dibasic acid metabolism: 1, 1
- Tyrosine metabolism: 1, 2
- sedoheptulose bisphosphate bypass: 1, 3
- pentose phosphate pathway (oxidative branch) I: 1, 1
- Histidine metabolism: 1, 1
- poly(ribitol phosphate) wall teichoic acid biosynthesis I (B. subtilis): 1, 0
- superpathway of ergosterol biosynthesis I: 1, 0
- enterobacterial common antigen biosynthesis: 1, 0
- L-isoleucine degradation I: 1, 0
- L-leucine degradation I: 1, 0

Biomass reaction GramPositiveBiomass auto biomass: 41.2914 ATP + 0.00793966 NAD + 0.00793966 NADP + 0.00793966 CoA + 0.00793966 FAD + 0.00793966 Pyridoxal phosphate + 0.00793966 S-Adenosyl-L-methionine + 0.261005 L-Glutamate + 0.00793966 Heme + 0.00793966 Mn2+ + 0.409331 Glycine + 0.00793966 Zn2+ + 0.267561 L-Alanine + 0.0424026 GTP + 0.323695 L-Lysine + 0.148326 L-Aspartate + 0.00793966 GSH + 0.00793966 Sulfate + 0.193398 L-Arginine + 0.0261242 CTP + 0.261005 L-Glutamine + 0.216753 L-Serine + 0.00793966 TPP + 0.00793966 Cu2+ + 0.113498 L-Methionine + 0.0282247 UTP + 0.00793966 Ca2+ + 0.0544956 L-Tryptophan + 0.176189 L-Phenylalanine + 41.257 H+ + 0.11104 L-Tyrosine + 0.056954 L-Cysteine + 0.00793966 Tetrahydrofolate + 0.00793966 Cl- + 0.34746 L-Leucine + 0.0154346 dATP + 0.00793966 Putrescine + 0.0819482 L-Histidine + 0.161028 L-Proline + 0.148326 L-Asparagine + 0.00793966 Co2+ + 0.307716 L-Valine + 0.186842 L-Threonine + 0.00793966 Calomide + 0.00793966 10-Formyltetrahydrofolate + 0.00793966 K+ + 0.00793966 Riboflavin + 0.0114409 dGTP + 0.00793966 Mg + 0.00793966 Spermidine + 0.270429 L-Isoleucine + 0.00793966 5-Methyltetrahydrofolate + 0.0114409 dCTP + 0.0154346 TTP + 0.00793966 Siroheme + 0.00180606 Bactoprenyl diphosphate + 0.00793966 Fe2+ + 0.00793966 fe3 + 0.00180606 tcam + 0.00793966 ACP + 0.00793966 2-Demethylmenaquinone 8 + 0.00793966 Menaquinone 8 + 0.00858713 phosphatidylethanolamine dioctadecanoyl + 0.00858713 Phosphatidylglycerol dioctadecanoyl + 0.00793966 Ubiquinone-8 + 0.00180606 Peptidoglycan polymer (n subunits) + 0.00180606 glycerol teichoic acid (n=45), linked, unsubstituted + 0.00180606 glycerol teichoic acid (n=45), linked, D-ala substituted + 0.00180606 glycerol teichoic acid (n=45), linked, glucose substituted + 0.00858713 Diisoheptadecanoylphosphatidylethanolamine + 0.00858713 Dianteisoheptadecanoylphosphatidylethanolamine + 0.00858713 Diisoheptadecanoylphosphatidylglycerol + 0.00858713 Dianteisoheptadecanoylphosphatidylglycerol + 0.00180606 Stearoyllipoteichoic acid (n=24), linked, unsubstituted + 0.00180606 Isoheptadecanoyllipoteichoic acid (n=24), linked, unsubstituted + 0.00180606 Anteisoheptadecanoyllipoteichoic acid (n=24), linked, unsubstituted + 0.00180606 Stearoyllipoteichoic acid (n=24), linked, glucose substituted + 0.00180606 Isoheptadecanoyllipoteichoic acid (n=24), linked, glucose substituted + 0.00180606 Anteisoheptadecanoyllipoteichoic acid (n=24), linked, glucose substituted + 0.00180606 Stearoyllipoteichoic acid (n=24), linked, N-acetyl-D-glucosamine + 0.00180606 Isoheptadecanoyllipoteichoic acid (n=24), linked, N-acetyl-D-glucosamine + 0.00180606 Anteisoheptadecanoyllipoteichoic acid (n=24), linked, N-acetyl-D-glucosamine + 0.00180606 Stearoyllipoteichoic acid (n=24), linked, D-alanine substituted + 0.00180606 Isoheptadecanoyllipoteichoic acid (n=24), linked, D-alanine substituted + 0.00180606 Anteisoheptadecanoyllipoteichoic acid (n=24), linked, D-alanine substituted + 0.00858713 Stearoylcardiolipin (B. subtilis) + 0.00858713 Isoheptadecanoylcardiolipin (B. subtilis) + 0.00858713 Anteisoheptadecanoylcardiolipin (B. subtilis) + Protein biosynthesis + DNA replication + RNA transcription => 45.354 H2O + 41.257 ADP + 41.2491 Phosphate + 0.184897 PPi + 0.00793966 Dimethylbenzimidazole + 0.00793966 Cobinamide + Biomass + 0.00793966 apo-ACP + 0.00722423 Peptidoglycan polymer (n-1 subunits)